KBase model GCF_000024125.1: Fructose and mannose metabolism
Organism: Robiginitalea biformata HTCC2501
7 reactions and 9 genes.
The model file names no subsystems; reactions are grouped by the subsystem or pathway that their identifiers have in BiGG, VMH, KEGG or MetaCyc, so a group may be only a fragment of its pathway.

1. D-Fructose 1-phosphate D-glyceraldehyde-3-phosphate-lyase, EC 4.1.2.13
   D-fructose-1-phosphate <-> Glycerone-phosphate + D-Glyceraldehyde  (cytosol)
   Genes: RB2501_RS15085

2. L-Rhamnulose-1-phosphate lactaldehyde-lyase, EC 4.1.2.19
   L-Rhamnulose 1-phosphate <-> Glycerone-phosphate + L-Lactaldehyde  (cytosol)
   Genes: RB2501_RS13345

3. GDP-L-fucose:NADP+ 4-oxidoreductase (3,5-epimerizing), EC 1.1.1.271
   NADP + GDP-L-fucose <-> NADPH + H+ + GDP-4-dehydro-D-rhamnose  (cytosol)
   Genes: RB2501_RS13585 and RB2501_RS03325

4. L-Rhamnose ketol-isomerase, EC 5.3.1.14
   L-Rhamnose <-> L-Rhamnulose  (cytosol)
   Genes: RB2501_RS13350

5. D-Mannose 6-phosphate 1,6-phosphomutase, EC 5.4.2.8
   D-mannose-6-phosphate <-> D-Mannose1-phosphate  (cytosol)
   Genes: RB2501_RS10940

6. GDP:D-mannose-1-phosphate guanylyltransferase, EC 2.7.7.22
   GDP + D-Mannose1-phosphate <-> Phosphate + GDP-mannose  (cytosol)
   Genes: RB2501_RS06245

7. GDP-mannose 4,6-hydro-lyase (GDP-4-dehydro-6-deoxy-D-mannose-forming), EC 4.2.1.47
   GDP-mannose -> H2O + GDP-4-dehydro-D-rhamnose  (cytosol)
   Genes: RB2501_RS03330 and RB2501_RS13580

Genes: RB2501_RS03330, RB2501_RS13580, RB2501_RS15085, RB2501_RS06245, RB2501_RS13585, RB2501_RS03325, RB2501_RS13350, RB2501_RS13345, RB2501_RS10940